A KEGG organism pathway
Organism: Ralstonia nicotianae (Prokaryotes > Bacteria > Betaproteobacteria > Ralstonia) (part 4 of 9)
Derived from the reference map by orthology, which does not show that the pathway is active here.

[Reaction sequence 49]
1. Chorismate <=> Prephenate (R01715, EC 5.4.99.5). Catalysed by chorismate mutase: GO999_22985; chorismate mutase / prephenate dehydratase: pheA (GO999_11890).
2. Prephenate <=> Phenylpyruvate. Prephenate <=> Phenylpyruvate + H2O + CO2 (R01373, EC 4.2.1.51, 4.2.1.91). Catalysed by cyclohexadienyl dehydratase: GO999_04205; chorismate mutase / prephenate dehydratase: pheA.
3. Phenylpyruvate <=> L-Phenylalanine. L-Phenylalanine + 2-Oxoglutarate <=> Phenylpyruvate + L-Glutamate (R00694, EC 2.6.1.1, 2.6.1.57, 2.6.1.9). Catalysed by aspartate aminotransferase: GO999_10990, GO999_18720, GO999_20190; histidinol-phosphate aminotransferase: GO999_02165, GO999_11885; aromatic-amino-acid transaminase: GO999_11435.

[Reaction sequence 50]
1. L-Glutamate <=> L-Glutamyl 5-phosphate. ATP + L-Glutamate <=> ADP + L-Glutamyl 5-phosphate (R00239, EC 2.7.2.11). Catalysed by glutamate 5-kinase: GO999_02860.
2. L-Glutamyl 5-phosphate <=> L-Glutamate 5-semialdehyde. L-Glutamate 5-semialdehyde + Orthophosphate + NADP+ <=> L-Glutamyl 5-phosphate + NADPH + H+ (R03313, EC 1.2.1.41). Catalysed by glutamate-5-semialdehyde dehydrogenase: GO999_03245.
3. L-Glutamate 5-semialdehyde <=> (S)-1-Pyrroline-5-carboxylate. L-Glutamate 5-semialdehyde <=> (S)-1-Pyrroline-5-carboxylate + H2O (R03314). Non-enzymatic.
4. (S)-1-Pyrroline-5-carboxylate <=> L-Proline. L-Proline + NADP+ <=> (S)-1-Pyrroline-5-carboxylate + NADPH + H+ (R01251, EC 1.5.1.2). Catalysed by pyrroline-5-carboxylate reductase: GO999_03550.

[Reaction sequence 51]
1. alpha-D-Glucose <=> alpha-D-Glucose 6-phosphate. ATP + alpha-D-Glucose <=> ADP + alpha-D-Glucose 6-phosphate (R01786, EC 2.7.1.2). Catalysed by glucokinase: GO999_21645.
2. alpha-D-Glucose 6-phosphate <=> D-Glucose 1-phosphate. D-Glucose 1-phosphate <=> alpha-D-Glucose 6-phosphate (R00959, EC 5.4.2.2). Catalysed by phosphomannomutase / phosphoglucomutase: GO999_13130.
3. D-Glucose 1-phosphate <=> UDP-glucose. UTP + D-Glucose 1-phosphate <=> Diphosphate + UDP-glucose (R00289, EC 2.7.7.9). Catalysed by UTP--glucose-1-phosphate uridylyltransferase: galU (GO999_05680), galU (GO999_22280).

[Reaction sequence 52]
1. Nitrate <=> Nitrite. Nitrite + Acceptor + H2O <=> Nitrate + Reduced acceptor (R00798, EC 1.7.99.-). Catalysed by nitrate reductase / nitrite oxidoreductase, alpha subunit: GO999_18885; nitrate reductase / nitrite oxidoreductase, beta subunit: narH (GO999_18890); assimilatory nitrate reductase catalytic subunit: GO999_20125; nitrate reductase gamma subunit: narI (GO999_18900). Alternatively: Nitrate + Hydroquinone <=> Nitrite + Quinone + H2O (R09497, EC 1.7.5.1). Catalysed by nitrate reductase / nitrite oxidoreductase, alpha subunit: GO999_18885; nitrate reductase / nitrite oxidoreductase, beta subunit: narH; nitrate reductase gamma subunit: narI.
2. Nitrite <=> Ammonia. Ammonia + 3 NAD+ + 2 H2O <=> Nitrite + 3 NADH + 3 H+ (R00787, EC 1.7.1.15, 1.7.1.4). Catalysed by nitrite reductase (NADH) large subunit: nirB (GO999_20140); nitrite reductase (NADH) small subunit: nirD (GO999_20135); nitrite reductase [NAD(P)H] large subunit: GO999_20130.

[Reaction sequence 53]
1. Phosphatidate <=> CDP-diacylglycerol. CTP + Phosphatidate <=> Diphosphate + CDP-diacylglycerol (R01799, EC 2.7.7.41). Catalysed by phosphatidate cytidylyltransferase: GO999_09310.
2. CDP-diacylglycerol <=> Phosphatidylserine. CDP-diacylglycerol + L-Serine <=> CMP + Phosphatidylserine (R01800, EC 2.7.8.8). Catalysed by CDP-diacylglycerol---serine O-phosphatidyltransferase: pssA (GO999_06510).
3. Phosphatidylserine <=> Phosphatidylethanolamine. Phosphatidylserine <=> Phosphatidylethanolamine + CO2 (R02055, EC 4.1.1.65). Catalysed by phosphatidylserine decarboxylase: GO999_06505.

[Reaction sequence 54]
1. Carbamoyl phosphate + L-Ornithine <=> L-Citrulline. Carbamoyl phosphate + L-Ornithine <=> Orthophosphate + L-Citrulline (R01398, EC 2.1.3.3). Catalysed by ornithine carbamoyltransferase: argF (GO999_03940).
2. L-Citrulline + L-Aspartate <=> N-(L-Arginino)succinate. ATP + L-Citrulline + L-Aspartate <=> AMP + Diphosphate + N-(L-Arginino)succinate (R01954, EC 6.3.4.5). Catalysed by argininosuccinate synthase: argG (GO999_03950).
3. N-(L-Arginino)succinate <=> L-Arginine + Fumarate. N-(L-Arginino)succinate <=> Fumarate + L-Arginine (R01086, EC 4.3.2.1). Catalysed by argininosuccinate lyase: argH (GO999_05105).

[Reaction sequence 55]
1. L-Serine <=> O-Acetyl-L-serine. L-Serine + Acetyl-CoA <=> O-Acetyl-L-serine + CoA (R00586, EC 2.3.1.30). Catalysed by serine O-acetyltransferase: cysE (GO999_10645), GO999_21095.
2. O-Acetyl-L-serine + Hydrogen sulfide <=> L-Cysteine. O-Acetyl-L-serine + Hydrogen sulfide <=> L-Cysteine + Acetate (R00897, EC 2.5.1.47). Catalysed by cysteine synthase: GO999_23355.

[Reaction sequence 56]
1. L-Glutamate <=> gamma-L-Glutamyl-L-cysteine. ATP + L-Glutamate + L-Cysteine <=> ADP + Orthophosphate + gamma-L-Glutamyl-L-cysteine (R00894, EC 6.3.2.2). Catalysed by glutamate---cysteine ligase: gshA (GO999_14955); glutamate---cysteine ligase / carboxylate-amine ligase: GO999_00760.
2. gamma-L-Glutamyl-L-cysteine <=> Glutathione. ATP + gamma-L-Glutamyl-L-cysteine + Glycine <=> ADP + Orthophosphate + Glutathione (R00497, EC 6.3.2.3). Catalysed by glutathione synthase: gshB (GO999_14950).

[Reaction sequence 57]
1. Salicylate <=> 2,5-Dihydroxybenzoate. Salicylate + NADH + Oxygen + H+ <=> 2,5-Dihydroxybenzoate + NAD+ + H2O (R07709, EC 1.14.13.172). Catalysed by naphthalene 1,2-dioxygenase ferredoxin component: GO999_11030; naphthalene 1,2-dioxygenase ferredoxin reductase component: GO999_11015; salicylate 5-hydroxylase large subunit: GO999_11020; salicylate 5-hydroxylase small subunit: GO999_11025. Alternatively: Salicylate + NADPH + Oxygen + H+ <=> 2,5-Dihydroxybenzoate + NADP+ + H2O (R07710, EC 1.14.13.172). Catalysed by naphthalene 1,2-dioxygenase ferredoxin component: GO999_11030; naphthalene 1,2-dioxygenase ferredoxin reductase component: GO999_11015; salicylate 5-hydroxylase large subunit: GO999_11020; salicylate 5-hydroxylase small subunit: GO999_11025.

[Reaction sequence 58]
1. L-Proline <=> (S)-1-Pyrroline-5-carboxylate. L-Proline + Quinone <=> (S)-1-Pyrroline-5-carboxylate + Hydroquinone (R01253, EC 1.5.5.2). Catalysed by RHH-type transcriptional regulator, proline utilization regulon repressor / proline dehydrogenase / delta 1-pyrroline-5-carboxylate dehydrogenase: putA (GO999_00745).
2. (S)-1-Pyrroline-5-carboxylate <=> L-Glutamate 5-semialdehyde. L-Glutamate 5-semialdehyde <=> (S)-1-Pyrroline-5-carboxylate + H2O (R03314). Non-enzymatic.
3. L-Glutamate 5-semialdehyde <=> L-Glutamate. L-Glutamate 5-semialdehyde + NADP+ + H2O <=> L-Glutamate + NADPH + H+ (R13148, EC 1.2.1.88). Catalysed by RHH-type transcriptional regulator, proline utilization regulon repressor / proline dehydrogenase / delta 1-pyrroline-5-carboxylate dehydrogenase: putA.

[Reaction sequence 59]
1. UDP-N-acetyl-alpha-D-glucosamine <=> UDP-N-acetyl-D-mannosamine (R00420, EC 5.1.3.14). Catalysed by UDP-N-acetylglucosamine 2-epimerase (non-hydrolysing): GO999_19105, GO999_24440.
2. UDP-N-acetyl-D-mannosamine <=> UDP-N-acetyl-D-mannosaminouronate. UDP-N-acetyl-D-mannosamine + 2 NAD+ + H2O <=> UDP-N-acetyl-D-mannosaminouronate + 2 NADH + 2 H+ (R03317, EC 1.1.1.336). Catalysed by UDP-N-acetyl-D-mannosaminuronic acid dehydrogenase: wecC (GO999_19100).

[Reaction sequence 60 (genes listed for only part of it)]
1. beta-D-Glucose 6-phosphate <=> D-Glucono-1,5-lactone 6-phosphate. Reaction R02736 (zwf), as in step 1 of reaction sequence 40. Alternatively: beta-D-Glucose 6-phosphate + NAD+ <=> D-Glucono-1,5-lactone 6-phosphate + NADH + H+ (R10907, EC 1.1.1.363). Catalysed by glucose-6-phosphate 1-dehydrogenase: zwf.
2. D-Glucono-1,5-lactone 6-phosphate <=> 6-Phospho-D-gluconate. Reaction R02035 (pgl, GO999_16460, GO999_22930), as in step 2 of reaction sequence 40.
3. 6-Phospho-D-gluconate <=> D-Ribulose 5-phosphate. Reaction R01528 or R10221. No gene is listed for this step.
4. D-Ribulose 5-phosphate <=> D-Xylulose 5-phosphate. Reaction R01529 (GO999_02535), as in step 4 of reaction sequence 31.
5. From the product of step 3: D-Ribulose 5-phosphate <=> D-Ribose 5-phosphate. Reaction R01056 (rpiA), as in step 5 of reaction sequence 31.
6. D-Ribose 5-phosphate + D-Xylulose 5-phosphate <=> Sedoheptulose 7-phosphate + D-Glyceraldehyde 3-phosphate. Reaction R01641 (tkt), as in step 3 of reaction sequence 31.
7. Sedoheptulose 7-phosphate + D-Glyceraldehyde 3-phosphate <=> D-Erythrose 4-phosphate + D-Fructose 6-phosphate. Reaction R08575 (tal), as in step 2 of reaction sequence 31.
8. D-Erythrose 4-phosphate + D-Xylulose 5-phosphate <=> D-Fructose 6-phosphate + D-Glyceraldehyde 3-phosphate. Reaction R01067 (tkt), as in step 1 of reaction sequence 31.
9. D-Fructose 6-phosphate <=> alpha-D-Glucose 6-phosphate. alpha-D-Glucose 6-phosphate <=> D-Fructose 6-phosphate (R13199, EC 5.3.1.9). Catalysed by glucose-6-phosphate isomerase: GO999_08215.
10. alpha-D-Glucose 6-phosphate <=> beta-D-Glucose 6-phosphate (R02739, EC 5.3.1.9). Catalysed by glucose-6-phosphate isomerase: GO999_08215.

[Reaction sequence 61 (genes listed for only part of it)]
1. UDP-N-acetyl-alpha-D-glucosamine <=> UDP-3-O-(3-hydroxytetradecanoyl)-N-acetylglucosamine. (3R)-3-Hydroxytetradecanoyl-[acyl-carrier protein] + UDP-N-acetyl-alpha-D-glucosamine <=> Acyl-carrier protein + UDP-3-O-(3-hydroxytetradecanoyl)-N-acetylglucosamine (R04567, EC 2.3.1.129). Catalysed by UDP-N-acetylglucosamine acyltransferase: lpxA (GO999_09275).
2. UDP-3-O-(3-hydroxytetradecanoyl)-N-acetylglucosamine <=> UDP-3-O-(3-hydroxytetradecanoyl)-D-glucosamine. UDP-3-O-(3-hydroxytetradecanoyl)-N-acetylglucosamine + H2O <=> UDP-3-O-(3-hydroxytetradecanoyl)-D-glucosamine + Acetate (R04587, EC 3.5.1.108). Catalysed by UDP-3-O-[3-hydroxymyristoyl] N-acetylglucosamine deacetylase: GO999_02765.
3. UDP-3-O-(3-hydroxytetradecanoyl)-D-glucosamine <=> UDP-2,3-bis(3-hydroxytetradecanoyl)glucosamine. UDP-3-O-(3-hydroxytetradecanoyl)-D-glucosamine + (3R)-3-Hydroxytetradecanoyl-[acyl-carrier protein] <=> UDP-2,3-bis(3-hydroxytetradecanoyl)glucosamine + Acyl-carrier protein (R04550, EC 2.3.1.191). Catalysed by UDP-3-O-[3-hydroxymyristoyl] glucosamine N-acyltransferase: lpxD (GO999_09285).
4. UDP-2,3-bis(3-hydroxytetradecanoyl)glucosamine <=> Lipid X. UDP-2,3-bis(3-hydroxytetradecanoyl)glucosamine + H2O <=> UMP + Lipid X (R04549, EC 3.6.1.54). Catalysed by UDP-2,3-diacylglucosamine hydrolase: GO999_10640.
5. UDP-2,3-bis(3-hydroxytetradecanoyl)glucosamine + Lipid X <=> Lipid A disaccharide. UDP-2,3-bis(3-hydroxytetradecanoyl)glucosamine + Lipid X <=> UDP + Lipid A disaccharide (R04606, EC 2.4.1.182). Catalysed by lipid-A-disaccharide synthase: lpxB (GO999_09270).
6. Lipid A disaccharide <=> 2,3,2'3'-Tetrakis(3-hydroxytetradecanoyl)-D-glucosaminyl-1,6-beta-D-glucosamine 1,4'-bisphosphate. ATP + Lipid A disaccharide <=> ADP + 2,3,2'3'-Tetrakis(3-hydroxytetradecanoyl)-D-glucosaminyl-1,6-beta-D-glucosamine 1,4'-bisphosphate (R04657, EC 2.7.1.130). Catalysed by tetraacyldisaccharide 4'-kinase: GO999_04065.
7. 2,3,2'3'-Tetrakis(3-hydroxytetradecanoyl)-D-glucosaminyl-1,6-beta-D-glucosamine 1,4'-bisphosphate <=> 3-Deoxy-D-manno-octulosonyl-lipid IV(A). 2,3,2'3'-Tetrakis(3-hydroxytetradecanoyl)-D-glucosaminyl-1,6-beta-D-glucosamine 1,4'-bisphosphate + CMP-3-deoxy-D-manno-octulosonate <=> 3-Deoxy-D-manno-octulosonyl-lipid IV(A) + CMP (R04658, EC 2.4.99.12). Catalysed by 3-deoxy-D-manno-octulosonic-acid transferase: GO999_13120.
8. 3-Deoxy-D-manno-octulosonyl-lipid IV(A) <=> KDO2-lipid IVA. 3-Deoxy-D-manno-octulosonyl-lipid IV(A) + CMP-3-deoxy-D-manno-octulosonate <=> KDO2-lipid IVA + CMP (R05074, EC 2.4.99.13). Catalysed by 3-deoxy-D-manno-octulosonic-acid transferase: GO999_13120.
9. KDO2-lipid IVA <=> Lauroyl-KDO2-lipid IV(A). Dodecanoyl-[acyl-carrier protein] + KDO2-lipid IVA <=> Lauroyl-KDO2-lipid IV(A) + Acyl-carrier protein (R05146, EC 2.3.1.241). Catalysed by Kdo2-lipid IVA lauroyltransferase/acyltransferase: GO999_16000, GO999_16005.
10. Lauroyl-KDO2-lipid IV(A) <=> KDO2-lipid A. Reaction R05075. No gene is listed for this step.

[Reaction sequence 62 (genes listed for only part of it)]
1. Acetyl-CoA <=> Pyruvate. Reaction R01196 or R10866. No gene is listed for this step.
2. Pyruvate <=> Phosphoenolpyruvate. ATP + Pyruvate + H2O <=> AMP + Phosphoenolpyruvate + Orthophosphate (R00199, EC 2.7.9.2). Catalysed by pyruvate, water dikinase: ppsA (GO999_09250).
3. Phosphoenolpyruvate <=> Oxaloacetate. Orthophosphate + Oxaloacetate <=> H2O + Phosphoenolpyruvate + CO2 (R00345, EC 4.1.1.31). Catalysed by phosphoenolpyruvate carboxylase: GO999_05130.
4. Oxaloacetate <=> (S)-Malate. Reaction R00342 (GO999_06875), as in step 10 of reaction sequence 4.
5. (S)-Malate <=> Fumarate. Reaction R01082 (GO999_07080, fumC), as in step 9 of reaction sequence 4.
6. Fumarate <=> Succinate. Reaction R02164 (GO999_06895, GO999_06900, sdhC, sdhD), as in step 8 of reaction sequence 4.
7. Succinate <=> Succinyl-CoA. Reaction R00405 (sucD, sucC), as in step 7 of reaction sequence 4.
8. Succinyl-CoA <=> 2-Oxoglutarate. Reaction R01197. No gene is listed for this step.
9. 2-Oxoglutarate <=> Isocitrate. Reaction R00267 (GO999_04315), as in step 3 of reaction sequence 4.
10. Isocitrate <=> cis-Aconitate. Reaction R01900 (acnA, acnB), as in step 2 of reaction sequence 4.
11. cis-Aconitate <=> Citrate. Reaction R01325 (acnA, acnB), as in step 2 of reaction sequence 4.
12. Citrate <=> (3S)-Citryl-CoA. Reaction R01322. No gene is listed for this step.
13. (3S)-Citryl-CoA <=> Oxaloacetate + Acetyl-CoA. Reaction R00354. No gene is listed for this step.

[Reaction sequence 63 (genes listed for only part of it)]
1. Malonyl-[acyl-carrier protein] <=> Malonyl-[acp] methyl ester. S-Adenosyl-L-methionine + Malonyl-[acyl-carrier protein] <=> S-Adenosyl-L-homocysteine + Malonyl-[acp] methyl ester (R09543, EC 2.1.1.197). Catalysed by malonyl-CoA O-methyltransferase: GO999_14875.
2. Malonyl-[acp] methyl ester <=> 3-Ketoglutaryl-[acp] methyl ester. Malonyl-[acp] methyl ester + Malonyl-[acyl-carrier protein] <=> 3-Ketoglutaryl-[acp] methyl ester + CO2 + Acyl-carrier protein (R10115, EC 2.3.1.179, 2.3.1.41). Catalysed by 3-oxoacyl-[acyl-carrier-protein] synthase I: GO999_14530, GO999_23755, GO999_23775; 3-oxoacyl-[acyl-carrier-protein] synthase II: fabF, GO999_23760.
3. 3-Ketoglutaryl-[acp] methyl ester <=> 3-Hydroxyglutaryl-[acp] methyl ester. 3-Ketoglutaryl-[acp] methyl ester + NADPH + H+ <=> 3-Hydroxyglutaryl-[acp] methyl ester + NADP+ (R10116, EC 1.1.1.100). Catalysed by 3-oxoacyl-[acyl-carrier protein] reductase: GO999_05165, GO999_05940, fabG, GO999_13945, GO999_23475.
4. 3-Hydroxyglutaryl-[acp] methyl ester <=> Enoylglutaryl-[acp] methyl ester. 3-Hydroxyglutaryl-[acp] methyl ester <=> Enoylglutaryl-[acp] methyl ester + H2O (R10117, EC 4.2.1.59). Catalysed by 3-hydroxyacyl-[acyl-carrier-protein] dehydratase: fabZ.
5. Enoylglutaryl-[acp] methyl ester <=> Glutaryl-[acp] methyl ester. Enoylglutaryl-[acp] methyl ester + NADPH + H+ <=> Glutaryl-[acp] methyl ester + NADP+ (R10118, EC 1.3.1.10). Catalysed by enoyl-[acyl-carrier protein] reductase I: fabI.
6. Glutaryl-[acp] methyl ester <=> 3-Ketopimeloyl-[acp] methyl ester. Glutaryl-[acp] methyl ester + Malonyl-[acyl-carrier protein] <=> 3-Ketopimeloyl-[acp] methyl ester + CO2 + Acyl-carrier protein (R10119, EC 2.3.1.179, 2.3.1.41). Catalysed by 3-oxoacyl-[acyl-carrier-protein] synthase I: GO999_14530, GO999_23755, GO999_23775; 3-oxoacyl-[acyl-carrier-protein] synthase II: fabF, GO999_23760.
7. 3-Ketopimeloyl-[acp] methyl ester <=> 3-Hydroxypimeloyl-[acp] methyl ester. 3-Ketopimeloyl-[acp] methyl ester + NADPH + H+ <=> 3-Hydroxypimeloyl-[acp] methyl ester + NADP+ (R10120, EC 1.1.1.100). Catalysed by 3-oxoacyl-[acyl-carrier protein] reductase: GO999_05165, GO999_05940, fabG, GO999_13945, GO999_23475.
8. 3-Hydroxypimeloyl-[acp] methyl ester <=> Enoylpimeloyl-[acp] methyl ester. 3-Hydroxypimeloyl-[acp] methyl ester <=> Enoylpimeloyl-[acp] methyl ester + H2O (R10121, EC 4.2.1.59). Catalysed by 3-hydroxyacyl-[acyl-carrier-protein] dehydratase: fabZ.
9. Enoylpimeloyl-[acp] methyl ester <=> Pimeloyl-[acyl-carrier protein] methyl ester. Enoylpimeloyl-[acp] methyl ester + NADPH + H+ <=> Pimeloyl-[acyl-carrier protein] methyl ester + NADP+ (R10122, EC 1.3.1.10). Catalysed by enoyl-[acyl-carrier protein] reductase I: fabI.
10. Pimeloyl-[acyl-carrier protein] methyl ester <=> Pimeloyl-[acyl-carrier protein]. Reaction R09725. No gene is listed for this step.

[Reaction sequence 64 (genes listed for only part of it)]
1. Catechol <=> 2-Hydroxymuconate semialdehyde. Reaction R00816. No gene is listed for this step.
2. 2-Hydroxymuconate semialdehyde <=> 2-Hydroxymuconate. 2-Hydroxymuconate semialdehyde + NAD+ + H2O <=> 2-Hydroxymuconate + NADH + H+ (R02762, EC 1.2.1.85). Catalysed by aminomuconate-semialdehyde/2-hydroxymuconate-6-semialdehyde dehydrogenase: GO999_18480.
3. 2-Hydroxymuconate <=> gamma-Oxalocrotonate (R03966, EC 5.3.2.6). Catalysed by 4-oxalocrotonate tautomerase: GO999_12535, GO999_18495, GO999_19810, GO999_22105.
4. gamma-Oxalocrotonate <=> 2-Hydroxy-2,4-pentadienoate. gamma-Oxalocrotonate <=> 2-Hydroxy-2,4-pentadienoate + CO2 (R02602, EC 4.1.1.77). Catalysed by 2-oxo-3-hexenedioate decarboxylase: GO999_18490.
5. 2-Hydroxy-2,4-pentadienoate <=> 4-Hydroxy-2-oxopentanoate. 2-Hydroxy-2,4-pentadienoate + H2O <=> 4-Hydroxy-2-oxopentanoate (R02601, EC 4.2.1.80). Catalysed by 2-keto-4-pentenoate hydratase: GO999_18485.
6. 4-Hydroxy-2-oxopentanoate <=> Pyruvate + Acetaldehyde. Acetaldehyde + Pyruvate <=> 4-Hydroxy-2-oxopentanoate (R00750, EC 4.1.3.39). Catalysed by 4-hydroxy 2-oxovalerate aldolase: dmpG (GO999_18505).
7. Acetaldehyde <=> Acetyl-CoA. Acetaldehyde + CoA + NAD+ <=> Acetyl-CoA + NADH + H+ (R00228, EC 1.2.1.10). Catalysed by acetaldehyde dehydrogenase: GO999_18500.
8. New starting compound: 4-Methylcatechol <=> 2-Hydroxy-5-methyl-cis,cis-muconic semialdehyde. Reaction R05295. No gene is listed for this step.
9. 2-Hydroxy-5-methyl-cis,cis-muconic semialdehyde <=> 2-Hydroxy-5-methyl-cis,cis-muconate. 2-Hydroxy-5-methyl-cis,cis-muconic semialdehyde + NAD+ + H2O <=> 2-Hydroxy-5-methyl-cis,cis-muconate + NADH + H+ (R05353, EC 1.2.1.85). Catalysed by aminomuconate-semialdehyde/2-hydroxymuconate-6-semialdehyde dehydrogenase: GO999_18480.
10. 2-Hydroxy-5-methyl-cis,cis-muconate <=> 2-Oxo-5-methyl-cis-muconate (R05389, EC 5.3.2.6). Catalysed by 4-oxalocrotonate tautomerase: GO999_12535, GO999_18495, GO999_19810, GO999_22105.
11. 2-Oxo-5-methyl-cis-muconate <=> 2-Hydroxy-cis-hex-2,4-dienoate. 2-Oxo-5-methyl-cis-muconate <=> 2-Hydroxy-cis-hex-2,4-dienoate + CO2 (R05374, EC 4.1.1.77). Catalysed by 2-oxo-3-hexenedioate decarboxylase: GO999_18490.
12. 2-Hydroxy-cis-hex-2,4-dienoate <=> 4-Hydroxy-2-oxohexanoic acid. Reaction R05864. No gene is listed for this step.
13. 4-Hydroxy-2-oxohexanoic acid <=> Pyruvate + Propanal. Reaction R05298. No gene is listed for this step.
14. Propanal <=> Propanoyl-CoA. Reaction R09097. No gene is listed for this step.

[Reaction sequence 65 (genes listed for only part of it)]
1. Uroporphyrinogen III <=> Precorrin 2. 2 S-Adenosyl-L-methionine + Uroporphyrinogen III <=> 2 S-Adenosyl-L-homocysteine + Precorrin 2 (R03194, EC 2.1.1.107). Catalysed by uroporphyrin-III C-methyltransferase: cobA (GO999_04830); uroporphyrinogen III methyltransferase / synthase: hemDX.
2. Precorrin 2 <=> Sirohydrochlorin. Reaction R03947. No gene is listed for this step.
3. Sirohydrochlorin <=> Cobalt-sirohydrochlorin. Sirohydrochlorin + Cobalt ion <=> Cobalt-sirohydrochlorin + 2 H+ (R05807, EC 4.99.1.3). Catalysed by sirohydrochlorin cobaltochelatase: GO999_04840.
4. Cobalt-sirohydrochlorin <=> Cobalt-factor III. Cobalt-sirohydrochlorin + S-Adenosyl-L-methionine <=> Cobalt-factor III + S-Adenosyl-L-homocysteine (R05808, EC 2.1.1.151). Catalysed by precorrin-2/cobalt-factor-2 C20-methyltransferase: cobI (GO999_17150).
5. Cobalt-factor III <=> Cobalt-precorrin 4. Reaction R11580. No gene is listed for this step.
6. Cobalt-precorrin 4 <=> Cobalt-precorrin 5A. Cobalt-precorrin 4 + S-Adenosyl-L-methionine <=> Cobalt-precorrin 5A + S-Adenosyl-L-homocysteine (R05810, EC 2.1.1.271). Catalysed by precorrin-4/cobalt-precorrin-4 C11-methyltransferase: cobM (GO999_17145).
7. Cobalt-precorrin 5A <=> Cobalt-precorrin 5B. Cobalt-precorrin 5A + H2O <=> Cobalt-precorrin 5B + Acetaldehyde (R07772, EC 3.7.1.12). Catalysed by cobalt-precorrin 5A hydrolase: GO999_17140.
8. Cobalt-precorrin 5B <=> Cobalt-precorrin 6. Cobalt-precorrin 5B + S-Adenosyl-L-methionine <=> Cobalt-precorrin 6 + S-Adenosyl-L-homocysteine (R07773, EC 2.1.1.195). Catalysed by cobalt-precorrin-5B (C1)-methyltransferase: cbiD (GO999_17155).
9. Cobalt-precorrin 6 <=> Cobalt-dihydro-precorrin 6. Reaction R05812. No gene is listed for this step.
10. Cobalt-dihydro-precorrin 6 <=> Cobalt-precorrin 7. Reaction R07774. No gene is listed for this step.
11. Cobalt-precorrin 7 <=> Cobalt-precorrin 8. Cobalt-precorrin 7 + S-Adenosyl-L-methionine <=> Cobalt-precorrin 8 + S-Adenosyl-L-homocysteine (R07775, EC 2.1.1.289). Catalysed by cobalt-precorrin-7 (C5)-methyltransferase: GO999_17165.
12. Cobalt-precorrin 8 <=> Cobyrinate (R05814, EC 5.4.99.60). Catalysed by precorrin-8X/cobalt-precorrin-8 methylmutase: GO999_17160.
13. Cobyrinate <=> Cob(II)yrinate a,c diamide. Cobyrinate + 2 L-Glutamine + 2 ATP + 2 H2O <=> Cob(II)yrinate a,c diamide + 2 L-Glutamate + 2 ADP + 2 Orthophosphate (R05815, EC 6.3.5.11). Catalysed by cobyrinic acid a,c-diamide synthase: GO999_17120.

[Reaction sequence 66 (genes listed for only part of it)]
1. GTP <=> 2,5-Diamino-6-(5-phospho-D-ribosylamino)pyrimidin-4(3H)-one. GTP + 4 H2O <=> Formate + 2,5-Diamino-6-(5-phospho-D-ribosylamino)pyrimidin-4(3H)-one + 2 Orthophosphate (R00425, EC 3.5.4.25). Catalysed by 3,4-dihydroxy 2-butanone 4-phosphate synthase / GTP cyclohydrolase II: ribB (GO999_13010).
2. 2,5-Diamino-6-(5-phospho-D-ribosylamino)pyrimidin-4(3H)-one <=> 5-Amino-6-(5'-phosphoribosylamino)uracil. 2,5-Diamino-6-(5-phospho-D-ribosylamino)pyrimidin-4(3H)-one + H2O <=> 5-Amino-6-(5'-phosphoribosylamino)uracil + Ammonia (R03459, EC 3.5.4.26). Catalysed by diaminohydroxyphosphoribosylaminopyrimidine deaminase / 5-amino-6-(5-phosphoribosylamino)uracil reductase: ribD (GO999_13000).
3. 5-Amino-6-(5'-phosphoribosylamino)uracil <=> 5-Amino-6-(5'-phospho-D-ribitylamino)uracil. 5-Amino-6-(5'-phospho-D-ribitylamino)uracil + NADP+ <=> 5-Amino-6-(5'-phosphoribosylamino)uracil + NADPH + H+ (R03458, EC 1.1.1.193). Catalysed by diaminohydroxyphosphoribosylaminopyrimidine deaminase / 5-amino-6-(5-phosphoribosylamino)uracil reductase: ribD.
4. 5-Amino-6-(5'-phospho-D-ribitylamino)uracil <=> 5-Amino-6-(1-D-ribitylamino)uracil. Reaction R07280. No gene is listed for this step.
5. New starting compound: D-Ribulose 5-phosphate <=> L-3,4-Dihydroxybutan-2-one 4-phosphate. D-Ribulose 5-phosphate <=> L-3,4-Dihydroxybutan-2-one 4-phosphate + Formate (R07281, EC 4.1.99.12). Catalysed by 3,4-dihydroxy 2-butanone 4-phosphate synthase: ribB (GO999_20005); 3,4-dihydroxy 2-butanone 4-phosphate synthase / GTP cyclohydrolase II: ribB.
6. 5-Amino-6-(1-D-ribitylamino)uracil + L-3,4-Dihydroxybutan-2-one 4-phosphate <=> 6,7-Dimethyl-8-(D-ribityl)lumazine. 5-Amino-6-(1-D-ribitylamino)uracil + L-3,4-Dihydroxybutan-2-one 4-phosphate <=> 6,7-Dimethyl-8-(D-ribityl)lumazine + 2 H2O + Orthophosphate (R04457, EC 2.5.1.78). Catalysed by 6,7-dimethyl-8-ribityllumazine synthase: GO999_13015.
7. 6,7-Dimethyl-8-(D-ribityl)lumazine <=> Riboflavin. 2 6,7-Dimethyl-8-(D-ribityl)lumazine <=> Riboflavin + 5-Amino-6-(1-D-ribitylamino)uracil (R00066, EC 2.5.1.9). Catalysed by riboflavin synthase: GO999_13005.
8. Riboflavin <=> FMN. ATP + Riboflavin <=> ADP + FMN (R00549, EC 2.7.1.26). Catalysed by riboflavin kinase / FMN adenylyltransferase: GO999_04380.
9. FMN <=> FAD. ATP + FMN <=> Diphosphate + FAD (R00161, EC 2.7.7.2). Catalysed by riboflavin kinase / FMN adenylyltransferase: GO999_04380.

[Reaction sequence 67 (genes listed for only part of it)]
1. Chorismate <=> 4-Hydroxybenzoate. Reaction R01302 (GO999_03055), as in step 1 of reaction sequence 16.
2. 4-Hydroxybenzoate + all-trans-Polyprenyl diphosphate <=> 4-Hydroxy-3-polyprenylbenzoate. Reaction R05000 (GO999_03540), as in step 2 of reaction sequence 16.
3. 4-Hydroxy-3-polyprenylbenzoate <=> 2-Polyprenylphenol. Reaction R04985 (ubiD, GO999_02400), as in step 3 of reaction sequence 16.
4. 2-Polyprenylphenol <=> 2-Polyprenyl-6-hydroxyphenol. Reaction R08768. No gene is listed for this step.
5. 2-Polyprenyl-6-hydroxyphenol <=> 2-Polyprenyl-6-methoxyphenol. Reaction R08769 (GO999_11920), as in step 5 of reaction sequence 16.
6. 2-Polyprenyl-6-methoxyphenol <=> 2-Methoxy-6-all-trans-polyprenyl-1,4-benzoquinol. 2-Polyprenyl-6-methoxyphenol + Oxygen <=> 2-Methoxy-6-all-trans-polyprenyl-1,4-benzoquinol + H2O (R12658, EC 1.14.13.-). Catalysed by 2-octaprenyl-6-methoxyphenol hydroxylase: GO999_14105.
7. 2-Methoxy-6-all-trans-polyprenyl-1,4-benzoquinol <=> 5-Methoxy-2-methyl-3-(all-trans-polyprenyl)benzene-1,4-diol. Reaction R09737 (ubiE), as in step 7 of reaction sequence 16.
8. 5-Methoxy-2-methyl-3-(all-trans-polyprenyl)benzene-1,4-diol <=> 3-Demethylubiquinol. 5-Methoxy-2-methyl-3-(all-trans-polyprenyl)benzene-1,4-diol + Reduced acceptor + Oxygen <=> 3-Demethylubiquinol + Acceptor + H2O (R12067, EC 1.14.99.60). Catalysed by 3-demethoxyubiquinol 3-hydroxylase: GO999_02680.
9. 3-Demethylubiquinol <=> Ubiquinol. Reaction R12657 (GO999_11920), as in step 9 of reaction sequence 16.

[Reaction sequence 68 (genes listed for only part of it)]
1. D-Glyceraldehyde 3-phosphate + Pyruvate <=> 1-Deoxy-D-xylulose 5-phosphate. Pyruvate + D-Glyceraldehyde 3-phosphate <=> 1-Deoxy-D-xylulose 5-phosphate + CO2 (R05636, EC 2.2.1.7). Catalysed by 1-deoxy-D-xylulose-5-phosphate synthase: GO999_05760.
2. 1-Deoxy-D-xylulose 5-phosphate <=> 2-C-Methyl-D-erythritol 4-phosphate. 2-C-Methyl-D-erythritol 4-phosphate + NADP+ <=> 1-Deoxy-D-xylulose 5-phosphate + NADPH + H+ (R05688, EC 1.1.1.267). Catalysed by 1-deoxy-D-xylulose-5-phosphate reductoisomerase: GO999_09305.
3. 2-C-Methyl-D-erythritol 4-phosphate <=> 4-(Cytidine 5'-diphospho)-2-C-methyl-D-erythritol. 2-C-Methyl-D-erythritol 4-phosphate + CTP <=> 4-(Cytidine 5'-diphospho)-2-C-methyl-D-erythritol + Diphosphate (R05633, EC 2.7.7.60). Catalysed by 2-C-methyl-D-erythritol 4-phosphate cytidylyltransferase: GO999_08080.
4. 4-(Cytidine 5'-diphospho)-2-C-methyl-D-erythritol <=> 2-Phospho-4-(cytidine 5'-diphospho)-2-C-methyl-D-erythritol. 4-(Cytidine 5'-diphospho)-2-C-methyl-D-erythritol + ATP <=> 2-Phospho-4-(cytidine 5'-diphospho)-2-C-methyl-D-erythritol + ADP (R05634, EC 2.7.1.148). Catalysed by 4-diphosphocytidyl-2-C-methyl-D-erythritol kinase: ispE (GO999_14695).
5. 2-Phospho-4-(cytidine 5'-diphospho)-2-C-methyl-D-erythritol <=> 2-C-Methyl-D-erythritol 2,4-cyclodiphosphate. 2-Phospho-4-(cytidine 5'-diphospho)-2-C-methyl-D-erythritol <=> 2-C-Methyl-D-erythritol 2,4-cyclodiphosphate + CMP (R05637, EC 4.6.1.12). Catalysed by 2-C-methyl-D-erythritol 2,4-cyclodiphosphate synthase: GO999_08085.
6. 2-C-Methyl-D-erythritol 2,4-cyclodiphosphate <=> 1-Hydroxy-2-methyl-2-butenyl 4-diphosphate. 2-C-Methyl-D-erythritol 2,4-cyclodiphosphate + 2 Reduced ferredoxin <=> 1-Hydroxy-2-methyl-2-butenyl 4-diphosphate + H2O + 2 Oxidized ferredoxin (R08689, EC 1.17.7.1). Catalysed by (E)-4-hydroxy-3-methylbut-2-enyl-diphosphate synthase: ispG (GO999_10345). Alternatively: 1-Hydroxy-2-methyl-2-butenyl 4-diphosphate + H2O + Oxidized flavodoxin <=> 2-C-Methyl-D-erythritol 2,4-cyclodiphosphate + Reduced flavodoxin (R10859, EC 1.17.7.3). Catalysed by (E)-4-hydroxy-3-methylbut-2-enyl-diphosphate synthase: ispG.
7. 1-Hydroxy-2-methyl-2-butenyl 4-diphosphate <=> Isopentenyl diphosphate. 1-Hydroxy-2-methyl-2-butenyl 4-diphosphate + 2 Reduced ferredoxin + 2 H+ <=> Isopentenyl diphosphate + 2 Oxidized ferredoxin + H2O (R05884, EC 1.17.7.4). Catalysed by 4-hydroxy-3-methylbut-2-en-1-yl diphosphate reductase: ispH (GO999_04455).
8. Isopentenyl diphosphate <=> Dimethylallyl diphosphate. Reaction R01123. No gene is listed for this step.

[Reaction sequence 69 (genes listed for only part of it)]
1. Phenylacetic acid <=> Phenylacetyl-CoA. ATP + Phenylacetic acid + CoA <=> AMP + Diphosphate + Phenylacetyl-CoA (R02539, EC 6.2.1.30). Catalysed by phenylacetate-CoA ligase: paaF (GO999_02555).
2. Phenylacetyl-CoA <=> 2-(1,2-Epoxy-1,2-dihydrophenyl)acetyl-CoA. Phenylacetyl-CoA + Oxygen + NADPH + H+ <=> 2-(1,2-Epoxy-1,2-dihydrophenyl)acetyl-CoA + H2O + NADP+ (R09838, EC 1.14.13.149). Catalysed by ring-1,2-phenylacetyl-CoA epoxidase subunit PaaA: paaA (GO999_17060); ring-1,2-phenylacetyl-CoA epoxidase subunit PaaB: GO999_17065; ring-1,2-phenylacetyl-CoA epoxidase subunit PaaC: paaC (GO999_17070); ring-1,2-phenylacetyl-CoA epoxidase subunit PaaD: paaJ (GO999_17075); ring-1,2-phenylacetyl-CoA epoxidase subunit PaaE: paaK (GO999_17080).
3. 2-(1,2-Epoxy-1,2-dihydrophenyl)acetyl-CoA <=> 2-Oxepin-2(3H)-ylideneacetyl-CoA (R09837, EC 5.3.3.18). Catalysed by 2-(1,2-epoxy-1,2-dihydrophenyl)acetyl-CoA isomerase: paaB (GO999_02565).
4. 2-Oxepin-2(3H)-ylideneacetyl-CoA <=> 3-Oxo-5,6-dehydrosuberyl-CoA semialdehyde. Reaction R09836. No gene is listed for this step.

This pathway is Metabolic pathways - Ralstonia nicotianae.
KEGG pathway rnc01100
